CoA synthesis in Streptococcus oralis SK255
Subsystem of AGORA2 Streptococcus oralis SK255, a genome-scale metabolic model of Streptococcus oralis SK255, version 2.01. It holds 12 reactions and 11 genes.

1. acyl-carrier protein synthase (ACPS1), EC 2.7.8.7
   apoprotein + CoA → acyl carrier protein + H+ + adenosine 3,5-bismonophosphate(4-)  (cytosol)
   Genes: HMPREF9968_RS06880
   MetaNetX MNXR81542

2. ATP:Pantothenate 4-Phosphotransferase (r0578), EC 2.7.1.33
   ATP + pantetheine ⇌ ADP + H+ + Pantetheine 4-phosphate  (cytosol)
   Genes: 1005704.3.1474_7.peg or 1005704.3.1475_7.peg
   MetaNetX MNXR5843

3. Phosphopantetheine Adenylyltransferase (Ec 2.7.7.3) (PTPAT)
   ATP + H+ + Pantetheine 4-phosphate → Dephospho-CoA + Diphosphate  (cytosol)
   Genes: 1005704.3.580_15.peg
   MetaNetX MNXR4514

4. Dephospho Coenzyme A Kinase (DPCOAK), EC 2.7.1.24
   ATP + Dephospho-CoA → ADP + CoA + H+  (cytosol)
   Genes: 1005704.3.1177_12.peg
   Rhea 18248; KEGG R00130; MetaNetX MNXR97762

5. 2 dehydropantoate formaldehyde lyase 3 methyl 2 oxobutanoate forming (2DHPL)
   2-Dehydropantoate ⇌ 3-methyl-2-oxobutanoate + formaldehyde  (cytosol)
   Genes: HMPREF9968_RS12665
   MetaNetX MNXR7147

6. 3-methyl-2-oxobutanoate hydroxymethyltransferase (MOHMT), EC 2.1.2.11
   3-methyl-2-oxobutanoate + H2O + 5,10-Methylenetetrahydrofolate → 2-Dehydropantoate + 5,6,7,8-Tetrahydrofolate  (cytosol)
   Genes: HMPREF9968_RS12665
   MetaNetX MNXR3626

7. 2 dehydropantoate 2 reductase (DPRr), EC 1.1.1.169
   2-Dehydropantoate + H+ + NADPH ⇌ NADP+ + (R)-Pantoate  (cytosol)
   Genes: WP_001816248.1 or HMPREF9968_RS04350
   MetaNetX MNXR1788

8. pantothenate synthase (PANTS), EC 6.3.2.1
   beta-alanine + ATP + (R)-Pantoate → AMP + H+ + (R)-Pantothenate + Diphosphate  (cytosol)
   MetaNetX MNXR4088

9. Pantothenate Kinase (PNTK), EC 2.7.1.33
   ATP + (R)-Pantothenate → D-4-Phosphopantothenate + ADP + H+  (cytosol)
   Genes: 1005704.3.1474_7.peg or 1005704.3.1475_7.peg
   Rhea 16376; KEGG R03018; MetaNetX MNXR103050

10. Phosphopantothenate-Cysteine Ligase (PPNCL3), EC 6.3.2.-, 6.3.2.5
   D-4-Phosphopantothenate + ATP + L-cysteine → N-((R)-4-Phosphopantothenoyl)-L-cysteine + AMP + H+ + Diphosphate  (cytosol)
   Genes: HMPREF9968_RS12525
   Rhea 25159; KEGG R04230; MetaNetX MNXR103120

11. Phosphopantothenoylcysteine Decarboxylase (PPCDC), EC 4.1.1.36
   N-((R)-4-Phosphopantothenoyl)-L-cysteine + H+ → CO2 + Pantetheine 4-phosphate  (cytosol)
   Genes: 1005704.3.1871.peg
   Rhea 16796; KEGG R03269; MetaNetX MNXR103098

12. (R)-4-Phosphopantothenate:L-Cysteine Ligase Ec:6.3.2.5 (r0671)
   D-4-Phosphopantothenate + CTP + L-cysteine → N-((R)-4-Phosphopantothenoyl)-L-cysteine + CMP + H+ + Diphosphate  (cytosol)
   Genes: 1005704.3.1872.peg
   MetaNetX MNXR4400

Genes: HMPREF9968_RS12665, HMPREF9968_RS06880, 1005704.3.1177_12.peg, WP_001816248.1, HMPREF9968_RS04350, 1005704.3.1474_7.peg, 1005704.3.1475_7.peg, 1005704.3.1871.peg, HMPREF9968_RS12525, 1005704.3.580_15.peg, 1005704.3.1872.peg